AGORA2 Anaerococcus lactolyticus S7 1 13: Aminosugar metabolism
Organism: Anaerococcus lactolyticus S7 1 13
8 reactions and 7 genes.

- N-acetyl-D-glucosamine 6-phosphate(2-) + H2O -> Acetate + D-Glucosamine 6-phosphate in the cytosol. N-Acetylglucosamine-6-Phosphate Deacetylase (EC 3.5.1.25), encoded by HMPREF1630_RS01405.
- D-Glucosamine 6-phosphate + H2O -> D-Fructose 6-phosphate + Ammonium in the cytosol. Glucosamine-6-Phosphate Deaminase (EC 3.5.99.6), encoded by HMPREF1630_RS00490.
- D-Fructose 6-phosphate + L-glutamine -> D-Glucosamine 6-phosphate + L-glutamate in the cytosol. Glutamine-Fructose-6-Phosphate Transaminase (EC 2.6.1.16), encoded by HMPREF1630_RS02475 or HMPREF1630_RS01915.
- N-Acetyl-D-glucosamine 1-phosphate + H+ + UTP -> Diphosphate + UDP-N-acetyl-alpha-D-glucosamine(2-) in the cytosol. UDP-N-Acetylglucosamine Diphosphorylase (EC 2.7.7.23), encoded by HMPREF1630_RS04655 and HMPREF1630_RS04655.
- UDP-N-acetyl-alpha-D-glucosamine(2-) <-> UDP-N-acetyl-D-mannosamine in the cytosol. UDP-N-acetylglucosamine 2-epimerase (EC 5.1.3.14), no gene assigned.
- UDP-N-acetyl-D-mannosamine + Undecaprenyl diphospho N-acetyl-glucosamine <-> N-Acetyl-beta-D-mannosaminyl-1,4-N-acetyl-D- glucosaminyldiphosphoundecaprenol + H+ + UDP in the cytosol. beta-1,4-N-acetylmannosaminyltransferase (EC 2.4.1.187), no gene assigned.
- UDP-N-acetyl-alpha-D-glucosamine(2-) <-> UDP-N-acetyl-D-galactosamine(2-) in the cytosol. UDP-N-Acetylglucosamine 4-Epimerase (EC 5.1.3.7), encoded by HMPREF1630_RS00565.
- Phosphoenolpyruvate + UDP-N-acetyl-alpha-D-glucosamine(2-) <-> phosphate + UDP-N-acetyl-3-O-(1-carboxyvinyl)-D-glucosamine in the cytosol. UDP-N-acetylglucosamine 1-carboxyvinyltransferase (EC 2.5.1.7), encoded by HMPREF1630_RS07750.

Genes: HMPREF1630_RS01405, HMPREF1630_RS00490, HMPREF1630_RS02475, HMPREF1630_RS01915, HMPREF1630_RS00565, HMPREF1630_RS07750, HMPREF1630_RS04655